Fatty acid biosynthesis - Streptococcus pyogenes MGAS1882 (serotype M59)
KEGG pathway stx00061
Organism: Streptococcus pyogenes MGAS1882 (serotype M59) (Prokaryotes > Bacteria > Bacilli > Streptococcus)
Genes are placed on KEGG's reference pathway by orthology. The organism may not use every step.
Only part of this genome's gene assignments is listed here.
Class: Metabolism > Lipid metabolism

Fatty acid biosynthesis, elongation (module M00083, complete in this genome):
(1) Acetyl-[acyl-carrier protein] + Malonyl-[acyl-carrier protein] => Acetoacetyl-[acp]. Acetyl-[acyl-carrier protein] + Malonyl-[acyl-carrier protein] <=> Acetoacetyl-[acp] + CO2 + Acyl-carrier protein (R04355, EC 2.3.1.179). Catalysed by 3-oxoacyl-[acyl-carrier-protein] synthase II: fabF (MGAS1882_1396).
(2) Acetoacetyl-[acp] <=> (3R)-3-Hydroxybutanoyl-[acyl-carrier protein]. Reaction R04533.
(3) (3R)-3-Hydroxybutanoyl-[acyl-carrier protein] <=> But-2-enoyl-[acyl-carrier protein]. (3R)-3-Hydroxybutanoyl-[acyl-carrier protein] <=> But-2-enoyl-[acyl-carrier protein] + H2O (R04428, EC 4.2.1.59). Catalysed by 3-hydroxyacyl-[acyl-carrier-protein] dehydratase: fabZ (MGAS1882_1394).
(4) But-2-enoyl-[acyl-carrier protein] <=> Butyryl-[acp]. Butyryl-[acp] + NAD+ <=> But-2-enoyl-[acyl-carrier protein] + NADH + H+ (R04429, EC 1.3.1.9). Catalysed by enoyl-[acyl-carrier protein] reductase II: fabK (MGAS1882_1399).
(5) Butyryl-[acp] + Malonyl-[acyl-carrier protein] => 3-Oxohexanoyl-[acp]. Butyryl-[acp] + Malonyl-[acyl-carrier protein] <=> 3-Oxohexanoyl-[acp] + CO2 + Acyl-carrier protein (R04952, EC 2.3.1.179). Catalysed by 3-oxoacyl-[acyl-carrier-protein] synthase II: fabF.
(6) 3-Oxohexanoyl-[acp] <=> (3R)-3-Hydroxyhexanoyl-[acyl-carrier protein]. Reaction R04953.
(7) (3R)-3-Hydroxyhexanoyl-[acyl-carrier protein] <=> trans-Hex-2-enoyl-[acp]. (3R)-3-Hydroxyhexanoyl-[acyl-carrier protein] <=> trans-Hex-2-enoyl-[acp] + H2O (R04954, EC 4.2.1.59). Catalysed by 3-hydroxyacyl-[acyl-carrier-protein] dehydratase: fabZ.
(8) trans-Hex-2-enoyl-[acp] <=> Hexanoyl-[acp]. Hexanoyl-[acp] + NAD+ <=> trans-Hex-2-enoyl-[acp] + NADH + H+ (R04955, EC 1.3.1.9). Catalysed by enoyl-[acyl-carrier protein] reductase II: fabK.
(9) Hexanoyl-[acp] + Malonyl-[acyl-carrier protein] => 3-Oxooctanoyl-[acp]. Hexanoyl-[acp] + Malonyl-[acyl-carrier protein] <=> 3-Oxooctanoyl-[acp] + CO2 + Acyl-carrier protein (R04957, EC 2.3.1.179). Catalysed by 3-oxoacyl-[acyl-carrier-protein] synthase II: fabF.
(10) 3-Oxooctanoyl-[acp] <=> (3R)-3-Hydroxyoctanoyl-[acyl-carrier protein]. Reaction R04536.
(11) (3R)-3-Hydroxyoctanoyl-[acyl-carrier protein] <=> trans-Oct-2-enoyl-[acp]. (3R)-3-Hydroxyoctanoyl-[acyl-carrier protein] <=> trans-Oct-2-enoyl-[acp] + H2O (R04537, EC 4.2.1.59). Catalysed by 3-hydroxyacyl-[acyl-carrier-protein] dehydratase: fabZ.
(12) trans-Oct-2-enoyl-[acp] <=> Octanoyl-[acp]. Octanoyl-[acp] + NAD+ <=> trans-Oct-2-enoyl-[acp] + NADH + H+ (R04958, EC 1.3.1.9). Catalysed by enoyl-[acyl-carrier protein] reductase II: fabK.
(13) Octanoyl-[acp] + Malonyl-[acyl-carrier protein] => 3-Oxodecanoyl-[acp]. Octanoyl-[acp] + Malonyl-[acyl-carrier protein] <=> 3-Oxodecanoyl-[acp] + CO2 + Acyl-carrier protein (R04960, EC 2.3.1.179). Catalysed by 3-oxoacyl-[acyl-carrier-protein] synthase II: fabF.
(14) 3-Oxodecanoyl-[acp] <=> (3R)-3-Hydroxydecanoyl-[acyl-carrier protein]. Reaction R04534.
(15) (3R)-3-Hydroxydecanoyl-[acyl-carrier protein] <=> trans-Dec-2-enoyl-[acp]. (3R)-3-Hydroxydecanoyl-[acyl-carrier protein] <=> trans-Dec-2-enoyl-[acp] + H2O (R04535, EC 4.2.1.59). Catalysed by 3-hydroxyacyl-[acyl-carrier-protein] dehydratase: fabZ.
(16) trans-Dec-2-enoyl-[acp] <=> Decanoyl-[acp]. Decanoyl-[acp] + NAD+ <=> trans-Dec-2-enoyl-[acp] + NADH + H+ (R04961, EC 1.3.1.9). Catalysed by enoyl-[acyl-carrier protein] reductase II: fabK.
(17) Decanoyl-[acp] + Malonyl-[acyl-carrier protein] => 3-Oxododecanoyl-[acp]. Decanoyl-[acp] + Malonyl-[acyl-carrier protein] <=> 3-Oxododecanoyl-[acp] + CO2 + Acyl-carrier protein (R04963, EC 2.3.1.179). Catalysed by 3-oxoacyl-[acyl-carrier-protein] synthase II: fabF.
(18) 3-Oxododecanoyl-[acp] <=> (3R)-3-Hydroxydodecanoyl-[acyl-carrier protein]. Reaction R04964.
(19) (3R)-3-Hydroxydodecanoyl-[acyl-carrier protein] <=> trans-Dodec-2-enoyl-[acp]. (3R)-3-Hydroxydodecanoyl-[acyl-carrier protein] <=> trans-Dodec-2-enoyl-[acp] + H2O (R04965, EC 4.2.1.59). Catalysed by 3-hydroxyacyl-[acyl-carrier-protein] dehydratase: fabZ.
(20) trans-Dodec-2-enoyl-[acp] <=> Dodecanoyl-[acyl-carrier protein]. Dodecanoyl-[acyl-carrier protein] + NAD+ <=> trans-Dodec-2-enoyl-[acp] + NADH + H+ (R04724, EC 1.3.1.9). Catalysed by enoyl-[acyl-carrier protein] reductase II: fabK.
(21) Dodecanoyl-[acyl-carrier protein] + Malonyl-[acyl-carrier protein] => 3-Oxotetradecanoyl-[acp]. Dodecanoyl-[acyl-carrier protein] + Malonyl-[acyl-carrier protein] <=> 3-Oxotetradecanoyl-[acp] + CO2 + Acyl-carrier protein (R04726, EC 2.3.1.179). Catalysed by 3-oxoacyl-[acyl-carrier-protein] synthase II: fabF.
(22) 3-Oxotetradecanoyl-[acp] <=> (3R)-3-Hydroxytetradecanoyl-[acyl-carrier protein]. Reaction R04566.
(23) (3R)-3-Hydroxytetradecanoyl-[acyl-carrier protein] <=> trans-Tetradec-2-enoyl-[acp]. (3R)-3-Hydroxytetradecanoyl-[acyl-carrier protein] <=> trans-Tetradec-2-enoyl-[acp] + H2O (R04568, EC 4.2.1.59). Catalysed by 3-hydroxyacyl-[acyl-carrier-protein] dehydratase: fabZ.
(24) trans-Tetradec-2-enoyl-[acp] <=> Tetradecanoyl-[acp]. Tetradecanoyl-[acp] + NAD+ <=> trans-Tetradec-2-enoyl-[acp] + NADH + H+ (R04966, EC 1.3.1.9). Catalysed by enoyl-[acyl-carrier protein] reductase II: fabK.
(25) Tetradecanoyl-[acp] + Malonyl-[acyl-carrier protein] => 3-Oxohexadecanoyl-[acp]. Tetradecanoyl-[acp] + Malonyl-[acyl-carrier protein] <=> 3-Oxohexadecanoyl-[acp] + CO2 + Acyl-carrier protein (R04968, EC 2.3.1.179). Catalysed by 3-oxoacyl-[acyl-carrier-protein] synthase II: fabF.
(26) 3-Oxohexadecanoyl-[acp] <=> (3R)-3-Hydroxypalmitoyl-[acyl-carrier protein]. Reaction R04543.
(27) (3R)-3-Hydroxypalmitoyl-[acyl-carrier protein] <=> trans-Hexadec-2-enoyl-[acp]. (3R)-3-Hydroxypalmitoyl-[acyl-carrier protein] <=> trans-Hexadec-2-enoyl-[acp] + H2O (R04544, EC 4.2.1.59). Catalysed by 3-hydroxyacyl-[acyl-carrier-protein] dehydratase: fabZ.
(28) trans-Hexadec-2-enoyl-[acp] <=> Hexadecanoyl-[acp]. Hexadecanoyl-[acp] + NAD+ <=> trans-Hexadec-2-enoyl-[acp] + NADH + H+ (R04969, EC 1.3.1.9). Catalysed by enoyl-[acyl-carrier protein] reductase II: fabK.

Fatty acid biosynthesis, initiation (module M00082, complete in this genome):
(1) Acetyl-CoA <=> Malonyl-CoA. ATP + Acetyl-CoA + HCO3- <=> ADP + Orthophosphate + Malonyl-CoA (R00742, EC 6.4.1.2). Catalysed by acetyl-CoA carboxylase, biotin carboxylase subunit: accC (MGAS1882_1393); acetyl-CoA carboxylase carboxyl transferase subunit alpha: accA (MGAS1882_1391); acetyl-CoA carboxylase carboxyl transferase subunit beta: accD (MGAS1882_1392); acetyl-CoA carboxylase biotin carboxyl carrier protein: accB (MGAS1882_1395).
(2) Malonyl-CoA => Malonyl-[acyl-carrier protein]. Malonyl-CoA + Acyl-carrier protein <=> CoA + Malonyl-[acyl-carrier protein] (R01626, EC 2.3.1.39). Catalysed by [acyl-carrier-protein] S-malonyltransferase: fabD (MGAS1882_1398).
(3) From the substrate of step 1: Acetyl-CoA => Acetyl-[acyl-carrier protein]. Reaction R01624.
(4) Acetyl-[acyl-carrier protein] + Malonyl-[acyl-carrier protein] => Acetoacetyl-[acp]. Reaction R04355 (fabF), as in step 1 of module M00083.
Alternative to steps 3-4: Acetyl-CoA + Malonyl-[acyl-carrier protein] => Acetoacetyl-[acp]. Acetyl-CoA + Malonyl-[acyl-carrier protein] <=> Acetoacetyl-[acp] + CoA + CO2 (R10707, EC 2.3.1.180). Catalysed by 3-oxoacyl-[acyl-carrier-protein] synthase III: fabH (MGAS1882_1401).

Further reactions:
Acyl-[acyl-carrier protein] + Malonyl-[acyl-carrier protein] => 3-Oxoacyl-[acyl-carrier protein]. Acyl-[acyl-carrier protein] + Malonyl-[acyl-carrier protein] <=> 3-Oxoacyl-[acyl-carrier protein] + CO2 + Acyl-carrier protein (R02768, EC 2.3.1.179). Catalysed by 3-oxoacyl-[acyl-carrier-protein] synthase II: fabF.
(3R)-3-Hydroxyacyl-[acyl-carrier protein] <=> trans-2,3-Dehydroacyl-[acyl-carrier protein]. (3R)-3-Hydroxyacyl-[acyl-carrier protein] <=> trans-2,3-Dehydroacyl-[acyl-carrier protein] + H2O (R10208, EC 4.2.1.59). Catalysed by 3-hydroxyacyl-[acyl-carrier-protein] dehydratase: fabZ.
trans-2,3-Dehydroacyl-[acyl-carrier protein] <=> Acyl-[acyl-carrier protein]. Acyl-[acyl-carrier protein] + NAD+ <=> trans-2,3-Dehydroacyl-[acyl-carrier protein] + NADH + H+ (R01403, EC 1.3.1.9). Catalysed by enoyl-[acyl-carrier protein] reductase II: fabK.
Hexadecanoyl-[acp] + Malonyl-[acyl-carrier protein] => 3-Oxostearoyl-[acp]. Hexadecanoyl-[acp] + Malonyl-[acyl-carrier protein] <=> 3-Oxostearoyl-[acp] + Acyl-carrier protein + CO2 (R07762, EC 2.3.1.179). Catalysed by 3-oxoacyl-[acyl-carrier-protein] synthase II: fabF.
(3R)-3-Hydroxyoctadecanoyl-[acyl-carrier protein] <=> (2E)-Octadecenoyl-[acp]. (3R)-3-Hydroxyoctadecanoyl-[acyl-carrier protein] <=> (2E)-Octadecenoyl-[acp] + H2O (R07764, EC 2.3.1.-, 4.2.1.-). Catalysed by 3-hydroxyacyl-[acyl-carrier-protein] dehydratase: fabZ.
(2E)-Octadecenoyl-[acp] <=> Octadecanoyl-[acyl-carrier protein]. (2E)-Octadecenoyl-[acp] + NADH + H+ <=> Octadecanoyl-[acyl-carrier protein] + NAD+ (R07765, EC 1.3.1.9). Catalysed by enoyl-[acyl-carrier protein] reductase II: fabK.
trans-Dec-2-enoyl-[acp] <=> cis-Dec-3-enoyl-[acp] (R07639, EC 5.3.3.14). Catalysed by trans-2-decenoyl-[acyl-carrier protein] isomerase: phaB (MGAS1882_1403).

Modules complete in this genome:
Fatty acid biosynthesis, initiation (M00082)
Fatty acid biosynthesis, elongation (M00083)
